One subsystem of Recon3D_Harvey_Used_in_Script_120502 (opencobra/COBRA.papers), a genome-scale metabolic model of Homo sapiens: 27 reactions and 6 genes.

- H2O + Heparan sulfate proteoglycan → Protein-linked serine residue (glycosaminoglycan attachment site) + Heparan sulfate, free chain in the lysosome. Heparan Sulfate Proteoglycan Protease, Lysosomal (Endosome), no gene assigned.
- H2O + Heparan sulfate, free chain ⇌ H+ + Sulfate + Heparan sulfate, degradation product 1 in the lysosome. N-Acetylglucosamine-6-Sulfatase, Lysosomal, encoded by GNS.
- H2O + Heparan sulfate, degradation product 1 → H+ + Sulfate + Heparan sulfate, degradation product 2 in the lysosome. Heparan-N-Sulfatase, Lysosomal, encoded by SGSH.
- Acetyl-CoA [cytosol] + Heparan sulfate, degradation product 2 [lysosome] → Coenzyme A [cytosol] + H+ [lysosome] + Heparan sulfate, degradation product 3 [lysosome]. Heparan-Glucosaminide N-Acetyltransferase, Lysosomal, no gene assigned.
- H2O + Heparan sulfate, degradation product 3 → N-Acetyl-D-glucosamine + Heparan sulfate, degradation product 4 in the lysosome. Alpha-N-Acetylglucosaminidase, Lysosomal, encoded by NAGLU.
- H2O + Heparan sulfate, degradation product 4 → Heparan sulfate, degradation product 5 + L-Iduronate in the lysosome. Alpha-L-Iduronidase, Lysosomal, encoded by IDUA.
- H2O + Heparan sulfate, degradation product 5 ⇌ H+ + Sulfate + Heparan sulfate, degradation product 6 in the lysosome. N-Acetylglucosamine-6-Sulfatase, Lysosomal, encoded by GNS.
- H2O + Heparan sulfate, degradation product 6 → H+ + Sulfate + Heparan sulfate, degradation product 7 in the lysosome. Heparan-N-Sulfatase, Lysosomal, encoded by SGSH.
- Acetyl-CoA [cytosol] + Heparan sulfate, degradation product 7 [lysosome] → Coenzyme A [cytosol] + H+ [lysosome] + Heparan sulfate, degradation product 8 [lysosome]. Heparan-Glucosaminide N-Acetyltransferase, Lysosomal, no gene assigned.
- H2O + Heparan sulfate, degradation product 8 → N-Acetyl-D-glucosamine + Heparan sulfate, degradation product 9 in the lysosome. Alpha-N-Acetylglucosaminidase, Lysosomal, encoded by NAGLU.
- H2O + Heparan sulfate, degradation product 9 → D-Glucuronate + Heparan sulfate, degradation product 10 in the lysosome. Beta-Glucuronidase, Lysosomal, encoded by GUSB.
- H2O + Heparan sulfate, degradation product 10 ⇌ H+ + Sulfate + Heparan sulfate, degradation product 11 in the lysosome. N-Acetylglucosamine-3-Sulfatase, Lysosomal, no gene assigned.
- H2O + Heparan sulfate, degradation product 11 ⇌ H+ + Sulfate + Heparan sulfate, degradation product 12 in the lysosome. N-Acetylglucosamine-6-Sulfatase, Lysosomal, encoded by GNS.
- H2O + Heparan sulfate, degradation product 12 → H+ + Sulfate + Heparan sulfate, degradation product 13 in the lysosome. Heparan-N-Sulfatase, Lysosomal, encoded by SGSH.
- Acetyl-CoA [cytosol] + Heparan sulfate, degradation product 13 [lysosome] → Coenzyme A [cytosol] + H+ [lysosome] + Heparan sulfate, degradation product 14 [lysosome]. Heparan-Glucosaminide N-Acetyltransferase, Lysosomal, no gene assigned.
- H2O + Heparan sulfate, degradation product 14 → N-Acetyl-D-glucosamine + Heparan sulfate, degradation product 15 in the lysosome. Alpha-N-Acetylglucosaminidase, Lysosomal, encoded by NAGLU.
- H2O + Heparan sulfate, degradation product 15 → H+ + Sulfate + Heparan sulfate, degradation product 16 in the lysosome. Iduronate-2-Sulfatase, Lysosomal, encoded by IDS or IDS.
- H2O + Heparan sulfate, degradation product 16 → L-Iduronate + Heparan sulfate, degradation product 17 in the lysosome. Alpha-L-Iduronidase, Lysosomal, encoded by IDUA.
- H2O + Heparan sulfate, degradation product 17 ⇌ H+ + Sulfate + Heparan sulfate, degradation product 18 in the lysosome. N-Acetylglucosamine-3-Sulfatase, Lysosomal, no gene assigned.
- H2O + Heparan sulfate, degradation product 18 → H+ + Sulfate + Heparan sulfate, degradation product 19 in the lysosome. Heparan-N-Sulfatase, Lysosomal, encoded by SGSH.
- Acetyl-CoA [cytosol] + Heparan sulfate, degradation product 19 [lysosome] → Coenzyme A [cytosol] + H+ [lysosome] + Heparan sulfate, degradation product 20 [lysosome]. Heparan-Glucosaminide N-Acetyltransferase, Lysosomal, no gene assigned.
- H2O + Heparan sulfate, degradation product 20 → N-Acetyl-D-glucosamine + Heparan sulfate, degradation product 21 in the lysosome. Alpha-N-Acetylglucosaminidase, Lysosomal, encoded by NAGLU.
- H2O + Heparan sulfate, degradation product 21 → H+ + Sulfate + Heparan sulfate, degradation product 22 in the lysosome. Iduronate-2-Sulfatase, Lysosomal, encoded by IDS or IDS.
- H2O + Heparan sulfate, degradation product 22 → L-Iduronate + Heparan sulfate, degradation product 23 in the lysosome. Alpha-L-Iduronidase, Lysosomal, encoded by IDUA.
- H2O + Heparan sulfate, degradation product 23 ⇌ H+ + Sulfate + Heparan sulfate, degradation product 24 in the lysosome. N-Acetylglucosamine-3-Sulfatase, Lysosomal, no gene assigned.
- H2O + Heparan sulfate, degradation product 24 → N-Acetyl-D-glucosamine + Heparan sulfate, degradation product 25 in the lysosome. Alpha-N-Acetylglucosaminidase, Lysosomal, encoded by NAGLU.
- 3 H2O + Heparan sulfate, degradation product 25 → 2 D-Galactose + D-Glucuronate + D-Xylose in the lysosome. Degradation of Proteoglycan Linkage Region, Lysosomal, no gene assigned.

Subsystem: Heparan sulfate degradation